Pathway: ABC transporters - Staphylococcus xylosus HKUOPL8
KEGG pathway sxy02010
Organism: Staphylococcus xylosus HKUOPL8 (Prokaryotes > Bacteria > Bacilli > Staphylococcus)
Derived from the reference map by orthology, which does not show that the pathway is active here.
Class: Environmental Information Processing > Membrane transport

The ATP-binding cassette (ABC) transporters form one of the largest known protein families, and are widespread in bacteria, archaea, and eukaryotes. They couple ATP hydrolysis to active transport of a wide variety of substrates such as ions, sugars, lipids, sterols, peptides, proteins, and drugs. The structure of a prokaryotic ABC transporter usually consists of three components; typically two integral membrane proteins each having six transmembrane segments, two peripheral proteins that bind and hydrolyze ATP, and a periplasmic (or lipoprotein) substrate-binding protein. Many of the genes for the three components form operons as in fact observed in many bacterial and archaeal genomes. On the other hand, in a typical eukaryotic ABC transporter, the membrane spanning protein and the ATP-binding protein are fused, forming a multi-domain protein with the membrane-spanning domain (MSD) and the nucleotide-binding domain (NBD).

Interactions and regulation (reference wiring, genes placed by orthology)
- Orthophosphate is linked to the complex of BE24_04275 [pstB] + BE24_04280 [pstA] + BE24_04285 [pstC] + BE24_04290 [pstS] (relation type not given).
- Teichoic acid is linked to the complex of BE24_00945 [tagH]/BE24_07275 [tagH] + BE24_00950 [tagG]/BE24_06790 [tagG]/BE24_07270 [tagG] (relation type not given).
- Hemine is linked to the complex of BE24_09255 [hrtA] + BE24_09260 [hrtB] (relation type not given).
- Spermidine/Putrescine is linked to the complex of BE24_02820 [potA] + BE24_02825 [potB] + BE24_02830 [potC] + BE24_02835 [potD] (relation type not given).
- Molybdate is linked to the complex of BE24_08810 [modC] + BE24_08815 [modB] + BE24_08820 [modA] (relation type not given).
- L-Cystine is linked to the complex of BE24_10800 [tcyC] + BE24_10805 [tcyB] + BE24_10810 [tcyA] (relation type not given).
- L-Cystine is linked to the complex of BE24_08875 [tcyN] + BE24_08890 [tcyM] + BE24_08885 [tcyL] + BE24_08880 [tcyK] (relation type not given).
- Bacitracin is linked to the complex of BE24_10470 [bceA] + BE24_10465 [bceB] (relation type not given).
- L-Arginine/L-Lysine/L-Histidine is linked to the complex of BE24_06880 [artQ] + glnQ (relation type not given).
- Betaine/Choline/L-Proline is linked to the complex of BE24_01365 [opuA] + BE24_01370 [opuC]/BE24_09720 [opuBD]/BE24_09710 [opuBD] + BE24_06505 [opuC]/BE24_01370 [opuC]/BE24_09715 [opuC] (relation type not given).
- D-Methionine is linked to the complex of BE24_01920 [metN] + BE24_01925 [metI] + BE24_01930 [metQ]/BE24_10755 [metQ] (relation type not given).
- Oligopeptide is linked to the complex of BE24_02320 [oppF] + BE24_02315 [oppD] + BE24_02310 [oppC] + BE24_02305 [oppB] (relation type not given).
- Nickel(2+) is linked to the complex of BE24_11730 [nikE] + BE24_11735 [nikD] + BE24_11740 [nikC] + BE24_11745 [nikB] + BE24_11750 [nikA] (relation type not given).
- Fe(III)dicitrate is linked to the complex of BE24_08440 [fecB] + BE24_08435 [fecC] + fecD (relation type not given).
- Manganese is linked to the complex of BE24_12660 [mntA]/BE24_00925 [mntA] + BE24_00920 [mntB]/BE24_12665 [mntB] + BE24_00915 [mntC]/BE24_12670 [mntC] (relation type not given).
- Zinc cation is linked to the complex of BE24_05120 [znuC] + BE24_05115 [znuB] + BE24_10080 [znuA]/BE24_09560 [znuA] (relation type not given).
- AI-2/D-Ribose/D-Xylose is linked to the complex of BE24_04115 [rbsA] + rbsC + BE24_04125 [rbsB] (relation type not given).
- Biotin is linked to BE24_08860 [bioY] (relation type not given).
- Biotin is linked to the complex of BE24_08520 [ecfT]/BE24_02700 [ecfT]/BE24_10185 [ecfT] + cbiO + BE24_08860 [bioY] + BE24_08525 [ecfA2] (relation type not given).

Genes
- BE24_08820: molybdenum ABC transporter substrate-binding protein [K02020]
- BE24_08815: molybdenum ABC transporter permease [K02018]
- BE24_08810: molybdenum ABC transporter ATP-binding protein [K02017; EC 7.3.2.5]
- BE24_02835: spermidine/putrescine ABC transporter substrate-binding protein [K11069]
- BE24_02830: spermidine/purescine ABC transporter permease [K11070]
- BE24_02825: spermidine/putrescine ABC transporter permease [K11071]
- BE24_02820: spermidine/putrescine ABC transporter ATP-binding protein [K11072; EC 7.6.2.11]
- BE24_06505: glycine/betaine ABC transporter substrate-binding protein [K05845]
- BE24_01370: glycine/betaine ABC transporter permease [K05845, K05846]
- BE24_09715: glycine/betaine ABC transporter substrate-binding protein [K05845]
- BE24_09720: choline ABC transporter permease [K05846]
- BE24_09710: amino acid ABC transporter permease [K05846]
- BE24_01365: glycine/betaine ABC transporter ATP-binding protein [K05847; EC 7.6.2.9]
- BE24_04125: D-ribose transporter subunit RbsB [K10439]
- rbsC (BE24_04120): ribose ABC transporter permease [K10440]
- BE24_04115: sugar ABC transporter ATP-binding protein [K10441; EC 7.5.2.7]
- BE24_04110: ribose ABC transporter [K06726; EC 5.4.99.62]
- BE24_04290: thioredoxine reductase [K02040]
- BE24_04285: phosphate ABC transporter permease [K02037]
- BE24_04280: phosphate ABC transporter permease [K02038]
- BE24_04275: phosphate ABC transporter ATP-binding protein [K02036; EC 7.3.2.1]
- BE24_10810: amino acid ABC transporter substrate-binding protein [K02424]
- BE24_10805: amino acid ABC transporter permease [K10009]
- BE24_10800: amino acid ABC transporter ATP-binding protein [K10010; EC 7.4.2.1]
- BE24_08880: amino acid ABC transporter substrate-binding protein [K16957]
- BE24_08885: amino acid ABC transporter permease [K16958]
- BE24_08890: ABC transporter permease [K16959]
- BE24_08875: amino acid ABC transporter ATP-binding protein [K16960; EC 7.4.2.1]
- BE24_06880: glutamate ABC transporter permease [K17077, K23059]
- glnQ (BE24_06875): glutamine ABC transporter ATP-binding protein [K23060; EC 7.4.2.1]
- BE24_01930: methionine ABC transporter substrate-binding protein [K02073]
- BE24_10755: methionine ABC transporter substrate-binding protein [K02073]
- BE24_01925: methionine ABC transporter permease [K02072]
- BE24_01920: methionine ABC transporter ATP-binding protein [K02071]
- BE24_02305: peptide ABC transporter permease [K15581]
- BE24_02310: peptide ABC transporter permease [K15582]
- BE24_02315: peptide ABC transporter ATP-binding protein [K15583]
- BE24_02320: peptide ABC transporter ATP-binding protein [K10823]
- BE24_11750: nickel ABC transporter substrate-binding protein [K15584]
- BE24_11745: nickel transporter permease NikB [K15585]
- BE24_11740: peptide ABC transporter permease [K15586]
- BE24_11735: peptide ABC transporter ATP-binding protein [K15587; EC 7.2.2.11]
- BE24_11730: peptide ABC transporter ATP-binding protein [K10824; EC 7.2.2.11]
- BE24_08440: iron citrate ABC transporter substrate-binding protein [K23181]
- fecD (BE24_08430): iron-dicitrate transporter subunit FecD [K23182]
- BE24_08435: siderophore ABC transporter permease [K23183]
- BE24_00915: manganese ABC transporter substrate-binding protein [K19975]
- BE24_12670: zinc ABC transporter substrate-binding protein [K19975]
- BE24_00920: manganese ABC transporter permease [K19976]
- BE24_12665: manganese ABC transporter permease [K19976]
- BE24_12660: manganese ABC transporter ATP-binding protein [K19973; EC 7.2.2.5]
- BE24_00925: phosphonate ABC transporter ATP-binding protein [K19973; EC 7.2.2.5]
- BE24_10080: ABC transporter substrate-binding protein [K09815]
- BE24_09560: zinc ABC transporter substrate-binding protein [K09815]
- BE24_05115: metal ABC transporter permease [K09816]
- BE24_05120: zinc ABC transporter ATP-binding protein [K09817; EC 7.2.2.20]
- BE24_08860: biotin biosynthesis protein BioY [K03523]
- BE24_08520: transporter [K16785]
- BE24_02700: cobalt ABC transporter permease [K16785]
- BE24_10185: transmembrane protein of energizing module of ECF transporter [K16785]
- cbiO (BE24_08530): cobalt transporter ATP-binding subunit [K16786; EC 7.-.-.-]
- BE24_08525: ATP-binding protein [K16787; EC 7.-.-.-]
- BE24_00950: teichoic acid ABC transporter permease [K09692]
- BE24_06790: teichoic acid ABC transporter permease [K09692]
- BE24_07270: membrane protein [K09692]
- BE24_00945: teichoic acids export protein ATP-binding subunit [K09693; EC 7.5.2.4]
- BE24_07275: teichoic acid ABC transporter ATP-binding protein [K09693; EC 7.5.2.4]
- BE24_09260: hemin ABC transporter permease [K09813]
- BE24_09255: hemin ABC transporter ATP-binding protein [K09814; EC 7.6.2.-]
- BE24_10465: bacitracin ABC transporter permease [K11632]
- BE24_10470: bacitracin ABC transporter ATP-binding protein [K11631]
- BE24_10095: multidrug ABC transporter ATP-binding protein [K18889]
- BE24_10090: multidrug ABC transporter ATP-binding protein [K18890]
- BE24_00975: antibiotic ABC transporter ATP-binding protein [K18104; EC 7.6.2.2]
- BE24_01185: cysteine ABC transporter ATP-binding protein [K16012]
- BE24_01180: cysteine ABC transporter ATP-binding protein [K16013]

Compounds on the reference map, across all species
Orthophosphate; L-Glutamate; D-Glucose; Heme; Manganese; Glycine; Zinc cation; L-Alanine; L-Lysine; L-Aspartate; Glutathione; Sulfate; L-Arginine; L-Glutamine; L-Serine; Copper; L-Ornithine; L-Phenylalanine; Urea; Nitrite; Sucrose; sn-Glycerol 3-phosphate; D-Fructose; Oligopeptide; Dipeptide; Choline; Glycerol; Biotin; D-Ribose; L-Leucine; Putrescine; L-Histidine; myo-Inositol; N-Acetyl-D-glucosamine; L-Proline; L-Amino acid; D-Mannose; Cobalt ion; D-Xylose; L-Valine; Cellobiose; L-Threonine; Maltose; Adenosine; Lactose; Nitrate; Taurine; Riboflavin; L-Arabinose; HCO3-; Nickel; Inosine; Uridine; Spermidine; Thiosulfate; Deoxyguanosine; D-Galacturonate; Lipopolysaccharide; Thiamine; Xylitol; Guanosine; Mannitol; L-Isoleucine; 5-Aminolevulinate; Pectate; Cytidine; Carnitine; L-Cystine; Raffinose; Erythritol; Deoxyuridine; Deoxyadenosine; Betaine; D-Sorbitol; D-Methionine; Phospholipid; Deoxycytidine; Choline sulfate; Cyclomaltodextrin; alpha,alpha-Trehalose; Orthophosphoric monoester; Hydroxyproline; Inositol 1-phosphate; 4-Trimethylammoniobutanoate; 4-Amino-5-hydroxymethyl-2-methylpyrimidine; Sodium cation; Cyanate; D-Allose; Phthalate; Xylobiose; Bacitracin; Chitobiose; Nopaline; D-Rhamnose; Xanthosine; Lipoprotein; Maltotriose; Maltodextrin; Oleandomycin; Isomaltotriose; Digalacturonate; 2-Aminoethylphosphonate; Galactose oligosaccharide; Methyl beta-D-galactoside; (E)-4-(Trimethylammonio)but-2-enoate; Octopine; Ciprofloxacin; Melibiose; Deoxyinosine; Vitamin B12; Fe(III)hydroxamate; Fe(III)dicitrate; Fe-enterobactin; Molybdate; Norfloxacin; Capsular polysaccharide; Lipo-oligosaccharide; Teichoic acid; Hemine; Sparfloxacin; Moxifloxacin; Polymyxin B; Colistin sulfate; Fe2+; Fe3+; Alkanesulfonate; Coelichelin; AI-2; Mannopine; Nickel(2+); N-Formyl-4-amino-5-aminomethyl-2-methylpyrimidine; alpha-1,5-L-Arabinobiose; alpha-1,5-L-Arabinotriose; alpha-1,5-L-Arabinotetraose; Aldotetraouronic acid; Tungstate; D-Galactofuranose; S-Methyl-L-cysteine; Maltotetraose
